Terpenoid backbone biosynthesis in Shewanella violacea DSS12
Subsystem of KBase model GCF_000091325.1, a genome-scale metabolic model of Shewanella violacea DSS12. It holds 12 reactions and 8 genes.
The model file names no subsystems; reactions are grouped by the subsystem or pathway that their identifiers have in BiGG, VMH, KEGG or MetaCyc, so a group may be only a fragment of its pathway.

1. dimethyallyl diphosphate:NADP+ oxidoreductase (rxn04996_c0), EC 1.17.1.2
   NADPH + H+ + 1-Hydroxy-2-methyl-2-butenyl 4-diphosphate => H2O + NADP + DMAPP  (cytosol)
   Genes: SVI_RS04710

2. Dimethylallyl-diphosphate:isopentenyl-diphosphate (rxn01213_c0), EC 2.5.1.1
   Isopentenyldiphosphate + DMAPP => PPi + H+ + Geranyldiphosphate  (cytosol)
   Genes: SVI_RS03710 and SVI_RS05245

3. Geranyl-diphosphate:isopentenyl-diphosphate geranyltrans-transferase (rxn01466_c0), EC 2.5.1.10
   Isopentenyldiphosphate + Geranyldiphosphate => PPi + H+ + Farnesyldiphosphate  (cytosol)
   Genes: SVI_RS03710 and SVI_RS05245

4. trans,trans-Farnesyl-diphosphate:isopentenyl-diphosphate farnesyltranstransferase (rxn01486_c0), EC 2.5.1.29
   Isopentenyldiphosphate + Farnesyldiphosphate => PPi + H+ + Geranylgeranyl diphosphate  (cytosol)
   Genes: SVI_RS03710

5. Undecaprenyl diphosphate synthase (rxn09345_c0), EC 2.5.1.31
   8 Isopentenyldiphosphate + Farnesyldiphosphate <=> 8 PPi + 8 H+ + Bactoprenyl diphosphate  (cytosol)
   Genes: SVI_RS05780

6. 1-Deoxy-D-xylulose-5-phosphate isomeroreductase (rxn03958_c0), EC 1.1.1.267
   NADP + 2-C-methyl-D-erythritol4-phosphate <=> NADPH + H+ + 1-deoxy-D-xylulose5-phosphate  (cytosol)
   Genes: SVI_RS05790

7. 1-hydroxy-2-methyl-2-(E)-butenyl 4-diphosphate reductase (dmpp) (rxn08352_c0), EC 1.17.1.2
   NADH + H+ + 1-Hydroxy-2-methyl-2-butenyl 4-diphosphate => H2O + NAD + DMAPP  (cytosol)
   Genes: SVI_RS04710

8. isopentenyl-diphosphate:NAD+ oxidoreductase (rxn08756_c0), EC 1.17.1.2
   NADH + H+ + 1-Hydroxy-2-methyl-2-butenyl 4-diphosphate => H2O + NAD + Isopentenyldiphosphate  (cytosol)
   Genes: SVI_RS04710

9. CTP: 2-C-Methyl-D-erythritol 4-phosphate cytidylyltransferase (rxn03907_c0), EC 2.7.7.60
   CTP + 2-C-methyl-D-erythritol4-phosphate <=> PPi + 4--cytidine5-diphospho-2-C-methyl-D-erythritol  (cytosol)
   Genes: SVI_RS15000

10. ATP:4-(Cytidine 5'-diphospho)-2-C-methyl-D-erythritol 2-phosphotransferase (rxn03908_c0), EC 2.7.1.148
   ATP + 4--cytidine5-diphospho-2-C-methyl-D-erythritol <=> ADP + H+ + 2-phospho-4--cytidine5-diphospho-2-C-methyl-D-erythritol  (cytosol)
   Genes: SVI_RS15955

11. 2-Phospho-4-(cytidine 5'-diphospho)-2-C-methyl-D-erythritol CMP-lyase (cyclizing) (rxn03910_c0), EC 4.6.1.12
   2-phospho-4--cytidine5-diphospho-2-C-methyl-D-erythritol <=> CMP + 2-C-methyl-D-erythritol2-4-cyclodiphosphate  (cytosol)
   Genes: SVI_RS14995

12. isopentenyl-diphosphate:NAD(P)+ oxidoreductase (rxn04113_c0), EC 1.17.1.2
   NADPH + H+ + 1-Hydroxy-2-methyl-2-butenyl 4-diphosphate => H2O + NADP + Isopentenyldiphosphate  (cytosol)
   Genes: SVI_RS04710

Genes: SVI_RS04710, SVI_RS03710, SVI_RS05790, SVI_RS14995, SVI_RS15955, SVI_RS15000, SVI_RS05245, SVI_RS05780